ecModel_batch (SysBioChalmers/workshops): Nitrogen metabolism
Organism: Saccharomyces cerevisiae S288C
6 reactions and 5 genes.

- H2O + L-glutamate + NAD + 1.1574e-05 prot_P33327 => 2-oxoglutarate + ammonium + H+ + NADH in the cytoplasm. glutamate dehydrogenase (NAD) (No1), encoded by GDH2 [YDL215C].
- 2-oxoglutarate + ammonium + H+ + NADPH => pmet_r_0471 in the cytoplasm. glutamate dehydrogenase (NADP) (arm), encoded by GDH3 [YAL062W] or GDH1 [YOR375C].
- pmet_r_0471 + 5.2087e-06 prot_P39708 => H2O + L-glutamate + NADP(+) in the cytoplasm. glutamate dehydrogenase (NADP) (No1), encoded by GDH3 [YAL062W].
- ammonium + ATP + L-glutamate + 5.2709e-06 prot_P32288 => ADP + H+ + L-glutamine + phosphate in the cytoplasm. glutamine synthetase (No1), encoded by GLN1 [YPR035W].
- 2-oxoglutarate + H+ + L-glutamine + NADH + 3.9683e-06 prot_Q12680 => 2 L-glutamate + NAD in the cytoplasm. glutamate synthase (NADH2) (No1), encoded by GLT1 [YDL171C].
- pmet_r_0471 + 5.2087e-06 prot_P07262 => H2O + L-glutamate + NADP(+) in the cytoplasm. glutamate dehydrogenase (NADP) (No2), encoded by GDH1 [YOR375C].

Genes: GDH2, GDH3, GDH1, GLT1, GLN1